Pathway: Inositol phosphate metabolism - Mycobacterium tuberculosis variant bovis AF2122/97
KEGG pathway mbo00562
Organism: Mycobacterium tuberculosis variant bovis AF2122/97 (Prokaryotes > Bacteria > Actinomycetota > Mycobacterium)
Derived from the reference map by orthology, which does not show that the pathway is active here.
Class: Metabolism > Carbohydrate metabolism

Reactions:
- 1D-myo-Inositol 3-phosphate => myo-Inositol. 1D-myo-Inositol 3-phosphate + H2O <=> myo-Inositol + Orthophosphate (R01187, EC 3.1.3.25). Catalysed by myo-inositol-1(or 4)-monophosphatase: impA (BQ2027_MB1630), suhB (BQ2027_MB2720C).
- 1-Phosphatidyl-D-myo-inositol => Inositol 1-phosphate. 1-Phosphatidyl-D-myo-inositol + H2O <=> Inositol 1-phosphate + 1,2-Diacyl-sn-glycerol (R03332, EC 3.1.4.3). Catalysed by phospholipase C: plcD (BQ2027_MB1784C).
- Inositol 1-phosphate => myo-Inositol. Inositol 1-phosphate + H2O <=> myo-Inositol + Orthophosphate (R01185, EC 3.1.3.25). Catalysed by myo-inositol-1(or 4)-monophosphatase: impA, suhB.
- 3-Oxopropanoate => Acetyl-CoA. 3-Oxopropanoate + CoA + NAD+ <=> Acetyl-CoA + CO2 + NADH + H+ (R00705, EC 1.2.1.18, 1.2.1.27). Catalysed by malonate-semialdehyde dehydrogenase (acetylating) / methylmalonate-semialdehyde dehydrogenase: mmsA (BQ2027_MB0775C).
- 3-Oxopropanoate => Acetyl-CoA. 3-Oxopropanoate + CoA + NADP+ <=> Acetyl-CoA + CO2 + NADPH + H+ (R00706, EC 1.2.1.18). Catalysed by malonate-semialdehyde dehydrogenase (acetylating) / methylmalonate-semialdehyde dehydrogenase: mmsA.
- Glycerone phosphate => D-Glyceraldehyde 3-phosphate. D-Glyceraldehyde 3-phosphate <=> Glycerone phosphate (R01015, EC 5.3.1.1). Catalysed by triosephosphate isomerase (TIM): tpi (BQ2027_MB1473).
- myo-Inositol 4-phosphate => myo-Inositol. myo-Inositol 4-phosphate + H2O <=> myo-Inositol + Orthophosphate (R01186, EC 3.1.3.25). Catalysed by myo-inositol-1(or 4)-monophosphatase: impA, suhB.
- D-Glucose 6-phosphate <=> 1D-myo-Inositol 3-phosphate (R07324, EC 5.5.1.4). Catalysed by myo-inositol-1-phosphate synthase: ino1 (BQ2027_MB0047C).

Other genes on the map:
- sapm (BQ2027_MB3338): acid phosphatase (acid phosphomonoesterase) (phosphomonoesterase) (glycerophosphatase) [K21302; EC 3.1.3.64]
